One subsystem of AGORA2 Salmonella enterica subsp enterica serovar Enteritidis str CVM N202, a genome-scale metabolic model of Salmonella enterica subsp enterica serovar Enteritidis str CVM N202, version 2.01: 7 reactions and 10 genes.

1. N-acetylglutamate synthase, EC 2.3.1.1
   Acetyl-CoA + L-glutamate → N-acetyl-L-glutamate(2-) + CoA + H+  (cytosol)
   Genes: 925127.3.2762_1.peg
   MetaNetX MNXR30582

2. Acetylornithine deacetylase, reversible, EC 3.5.1.14, 3.5.1.16
   N(2)-acetyl-L-ornithine + H2O ⇌ Acetate + Ornithine  (cytosol)
   Genes: 925127.3.1037_8.peg or 925127.3.2274_14.peg or 925127.3.692_10.peg
   MetaNetX MNXR30607

3. ornithine carbamoyltransferase, EC 2.1.3.3
   Carbamoyl phosphate + Ornithine ⇌ L-citrulline + H+ + phosphate  (cytosol)
   Genes: 925127.3.1626_21.peg or 925127.3.1632_21.peg
   MetaNetX MNXR51003

4. Ornithine Decarboxylase, EC 4.1.1.17
   H+ + Ornithine → CO2 + Putrescine  (cytosol)
   Genes: SEEEN202_RS45725 or SEEEN202_RS36270
   Rhea 22967; KEGG R00670; MetaNetX MNXR102209

5. Spermidine Synthase, EC 2.5.1.16
   S-Adenosylmethioninamine + Putrescine → 5-Methylthioadenosine + H+ + Spermidine  (cytosol)
   Genes: SEEEN202_RS40405
   KEGG R01920; MetaNetX MNXR95860

6. N-acetyl-g-glutamyl-phosphate reductase, EC 1.2.1.38
   2-acetamido-5-oxopentanoate + NADP+ + phosphate ⇌ N-acetyl-L-gamma-glutamyl phosphate(3-) + H+ + NADPH  (cytosol)
   Genes: 925127.3.4069.peg
   MetaNetX MNXR571

7. L-Glutamate 5-Semialdehyde Dehydratase (Spontaneous)
   L-Glutamate 5-semialdehyde → 1-Pyrroline-5-carboxylate + H2O + H+  (cytosol)
   Rhea 28237; KEGG R03314; MetaNetX MNXR99897

Subsystem: Urea cycle